Path2Models BMID000000141344: Fatty acid elongation
Organism: Thermobaculum terrenum (strain ATCC BAA-798 / YNP1)
2 reactions and 2 genes.
The model assigns no subsystems; reactions are grouped by the KEGG pathway of their KEGG reaction, so a group may be only a fragment of its pathway. Arrows are two-way because the pipeline did not curate directions.

- CoA + 3-oxohexanoyl-CoA ⇌ acetyl-CoA(4-) + butanoyl-CoA in the intracellular. butanoyl-CoA:acetyl-CoA C-butanoyltransferase (EC 2.3.1.155, 2.3.1.16, 2.3.1.9), encoded by Tter_0363.
- H2O + trans-dec-2-enoyl-CoA ⇌ (S)-3-hydroxydecanoyl-CoA in the intracellular. (S)-Hydroxydecanoyl-CoA hydro-lyase (EC 4.2.1.17, 4.2.1.74), encoded by MetaCyc_GHMJ_5_MONOMER.

Genes: Tter_0363, MetaCyc_GHMJ_5_MONOMER